AGORA2 Enterococcus faecium Com12: NAD metabolism
Organism: Enterococcus faecium Com12
13 reactions and 15 genes.

1. NAD Kinase, EC 2.7.1.23
   ATP + NAD+ → ADP + H+ + NADP+  (cytosol)
   Genes: EFVG_RS14025 or WP_002309983.1
   Rhea 18632; KEGG R00104; MetaNetX MNXR101882

2. NAD kinase (dTTP), EC 2.7.1.23
   dTTP + NAD+ → dTDP + H+ + NADP+  (cytosol)
   Genes: EFVG_RS14025 or WP_002309983.1
   MetaNetX MNXR94325

3. nicotinamide-nucleotide adenylyltransferase, EC 2.7.7.1, 2.7.7.18
   ATP + H+ + NMN → NAD+ + Diphosphate  (cytosol)
   Genes: EFVG_RS14405
   Rhea 21363; KEGG R00137; MetaNetX MNXR95841

4. NMN phosphatase, EC 3.1.3.2
   ADP + H+ + NMN → ATP + N-Ribosylnicotinamide  (cytosol)
   Genes: EFVG_RS07705
   MetaNetX MNXR4644

5. Purine-Nucleoside Phosphorylase, EC 2.4.2.-, 2.4.2.1
   phosphate + N-Ribosylnicotinamide ⇌ H+ + Nicotinamide + alpha-D-Ribose 1-phosphate  (cytosol)
   Genes: (EFVG_RS11150 or EFVG_RS11145) or (WP_002291120.1 or WP_002309845.1)
   KEGG R02294; MetaNetX MNXR103048

6. nicotinamidase, EC 3.5.1.19
   H2O + Nicotinamide → Nicotinate + Ammonium  (cytosol)
   Genes: EFVG_RS05070
   MetaNetX MNXR83458

7. NAPRTase, EC 2.4.2.11
   H+ + Nicotinate + 5-Phospho-alpha-D-ribose 1-diphosphate → Nicotinate D-ribonucleotide + Diphosphate  (cytosol)
   Genes: EFVG_RS13655 or WP_002314112.1
   MetaNetX MNXR101910

8. Nicotinate-Nucleotide Adenylyltransferase, EC 2.7.7.1, 2.7.7.18
   ATP + H+ + Nicotinate D-ribonucleotide → Deamino-NAD+ + Diphosphate  (cytosol)
   Genes: 565662.4.1934.peg
   Rhea 22863; KEGG R03005; MetaNetX MNXR101978

9. NAD synthase (nh3), EC 6.3.1.5, 6.3.5.1
   ATP + Deamino-NAD+ + Ammonium → AMP + H+ + NAD+ + Diphosphate  (cytosol)
   Genes: 565662.4.1785.peg
   Rhea 21191; KEGG R00189; MetaNetX MNXR101897

10. NAD Synthase (Glutamine-Hydrolysing), EC 6.3.5.1
   ATP + Deamino-NAD+ + L-glutamine + H2O → AMP + L-glutamate + H+ + NAD+ + Diphosphate  (cytosol)
   Genes: WP_002309490.1
   Rhea 24387; KEGG R00257; MetaNetX MNXR97678

11. Nicotinate-nucleotide dimethylbenzimidazole phosphoribosyltransferase, EC 2.4.2.21
   5,6-Dimethylbenzimidazole + Nicotinate D-ribonucleotide → N1-(5-Phospho-alpha-D-ribosyl)-5,6-dimethylbenzimidazole + H+ + Nicotinate  (cytosol)
   MetaNetX MNXR3837

12. nucleotide phosphatase, EC 2.4.2.1
   H+ + Nicotinate + alpha-D-Ribose 1-phosphate ⇌ Nicotinate D-ribonucleoside + phosphate  (cytosol)
   Genes: (EFVG_RS11145 or EFVG_RS11150) or (WP_002291120.1 or WP_002309845.1)
   MetaNetX MNXR3856

13. NADH peroxidase
   Hydrogen peroxide + H+ + NADH → 2 H2O + NAD+  (cytosol)
   Genes: EFVG_RS12550 or EFVG_RS12550

Genes: EFVG_RS14025, WP_002309983.1, 565662.4.1785.peg, WP_002309490.1, EFVG_RS13655, WP_002314112.1, EFVG_RS14405, EFVG_RS07705, EFVG_RS05070, 565662.4.1934.peg, EFVG_RS11145, EFVG_RS11150, WP_002291120.1, WP_002309845.1, EFVG_RS12550